One subsystem of Fischerella-sp-NIES-3754 (paromita98/RECONSTRUCTION-OF-GENOME-SCALE-METABOLIC-MODEL), a genome-scale metabolic model of an organism or community that the file does not name: 23 reactions and 14 genes.

- NAD + L-Malate => CO2 + Pyruvate + NADH in the cytosol. (S)-malate:NAD+ oxidoreductase (decarboxylating) (EC 1.1.1.38), encoded by NZ_AP017305_1_3159611_3160846.
- H2O + Pyruvate + ATP => Phosphate + 3 H+ + AMP + Phosphoenolpyruvate in the cytosol. ATP:pyruvate,water phosphotransferase (EC 2.7.9.2), encoded by NZ_AP017305_1_2293178_2290779 or NZ_AP017305_1_4286775_4289135.
- ATP + Oxaloacetate <=> CO2 + ADP + Phosphoenolpyruvate in the cytosol. ATP:oxaloacetate carboxy-lyase (transphosphorylating;phosphoenolpyruvate-forming) (EC 4.1.1.49), no gene assigned.
- 2-Phospho-D-glycerate <=> H2O + Phosphoenolpyruvate in the cytosol. 2-phospho-D-glycerate hydro-lyase (phosphoenolpyruvate-forming) (EC 4.2.1.11), encoded by NZ_AP017305_1_2260896_2262164.
- NADP + L-Malate => CO2 + Pyruvate + NADPH in the cytosol. (S)-Malate:NADP+ oxidoreductase(oxaloacetate-decarboxylating) (EC 1.1.1.40), encoded by NZ_AP017305_1_3159611_3160846.
- NAD + L-Malate <=> H+ + NADH + Oxaloacetate in the cytosol. (S)-malate:NAD+ oxidoreductase (EC 1.1.1.37), encoded by NZ_AP017305_1_1055208_1056068.
- H+ + Oxaloacetate => CO2 + Pyruvate in the cytosol. oxaloacetate carboxy-lyase (pyruvate-forming) (EC 1.1.1.38), encoded by NZ_AP017305_1_3159611_3160846.
- H2O + D-fructose-1,6-bisphosphate => Phosphate + D-fructose-6-phosphate in the cytosol. D-Fructose-1,6-bisphosphate 1-phosphohydrolase (EC 3.1.3.11), encoded by NZ_AP017305_1_1195966_1194950 or NZ_AP017305_1_263090_264124.
- D-glucose-6-phosphate <=> D-fructose-6-phosphate in the cytosol. D-glucose-6-phosphate aldose-ketose-isomerase (EC 5.3.1.9), encoded by NZ_AP017305_1_88318_89850.
- beta-D-Glucose 6-phosphate <=> D-fructose-6-phosphate in the cytosol. beta-D-Glucose 6-phosphate ketol-isomerase (EC 5.3.1.9), encoded by NZ_AP017305_1_88318_89850.
- D-fructose-1,6-bisphosphate <=> Glycerone-phosphate + Glyceraldehyde3-phosphate in the cytosol. D-fructose-1,6-bisphosphate D-glyceraldehyde-3-phosphate-lyase (glycerone-phosphate-forming) (EC 4.1.2.13, 4.1.2.7), encoded by NZ_AP017305_1_3474520_3475569.
- Glyceraldehyde3-phosphate <=> Glycerone-phosphate in the cytosol. D-glyceraldehyde-3-phosphate aldose-ketose-isomerase (EC 5.3.1.1), encoded by NZ_AP017305_1_2296793_2297515.
- Sedoheptulose 1,7-bisphosphate <=> Glycerone-phosphate + D-Erythrose4-phosphate in the cytosol. Sedoheptulose 1,7-bisphosphate D-glyceraldehyde-3-phosphate-lyase (EC 4.1.2.13, 4.1.2.7), encoded by NZ_AP017305_1_3474520_3475569.
- D-fructose-1-phosphate <=> Glycerone-phosphate + D-Glyceraldehyde in the cytosol. D-Fructose 1-phosphate D-glyceraldehyde-3-phosphate-lyase (EC 4.1.2.13, 4.1.2.7), encoded by NZ_AP017305_1_3474520_3475569.
- 1,6-di-O-phosphonato-beta-D-fructofuranose <=> Glycerone-phosphate + Glyceraldehyde3-phosphate in the cytosol. beta-D-fructose-1,6-bisphosphate D-glyceraldehyde-3-phosphate-lyase (glycerone-phosphate-forming) (EC 4.1.2.13, 4.1.2.7), encoded by NZ_AP017305_1_3474520_3475569.
- Phosphate + NAD + Glyceraldehyde3-phosphate <=> H+ + NADH + 1,3-Bisphospho-D-glycerate in the cytosol. D-Glyceraldehyde-3-phosphate:NAD+ oxidoreductase(phosphorylating) (EC 1.2.1.12), encoded by NZ_AP017305_1_2259329_2258310 or NZ_AP017305_1_4234134_4235123.
- 3-Phosphoglycerate + ATP <=> ADP + 1,3-Bisphospho-D-glycerate in the cytosol. ATP:3-phospho-D-glycerate 1-phosphotransferase (EC 2.7.2.3), encoded by NZ_AP017305_1_3258890_3260086.
- 2-Phospho-D-glycerate <=> 3-Phosphoglycerate in the cytosol. 2-Phospho-D-glycerate 2,3-phosphomutase (EC 5.4.2.12), encoded by NZ_AP017305_1_5186995_5185463.
- D-glucose-6-phosphate <=> beta-D-Glucose 6-phosphate in the cytosol. alpha-D-Glucose 6-phosphate ketol-isomerase (EC 5.3.1.9), encoded by NZ_AP017305_1_88318_89850.
- 3-Phospho-D-erythronate <=> H2O + Phosphoenol-4-deoxy-3-tetrulosonate in the cytosol. 3-Phospho-D-erythronate hydro-lyase (EC 4.2.1.11), encoded by NZ_AP017305_1_2260896_2262164.
- 6-O-phosphonato-alpha-D-glucopyranose <=> 6-O-phosphonato-beta-D-fructofuranose in the cytosol. alpha-D-Glucose 6-phosphate ketol-isomerase (EC 5.3.1.9), encoded by NZ_AP017305_1_88318_89850.
- H2O + 1,6-di-O-phosphonato-beta-D-fructofuranose => Phosphate + 6-O-phosphonato-beta-D-fructofuranose in the cytosol. beta-D-Fructose 1,6-bisphosphate 1-phosphohydrolase (EC 3.1.3.11), encoded by NZ_AP017305_1_1195966_1194950 or NZ_AP017305_1_263090_264124.
- H2O + 1,6-di-O-phosphonato-beta-D-fructofuranose => Phosphate + D-fructose-6-phosphate in the cytosol. Fructose-bisphosphatase (EC 3.1.3.11), encoded by NZ_AP017305_1_1195966_1194950 or NZ_AP017305_1_263090_264124.

Subsystem: gluconeogenesis I